One subsystem of Path2Models BMID000000142722, a genome-scale metabolic model of Escherichia coli UMNK88: 8 reactions and 4 genes.
The model assigns no subsystems; reactions are grouped by the KEGG pathway of their KEGG reaction, so a group may be only a fragment of its pathway. Arrows are two-way because the pipeline did not curate directions.

- H2O + trans-dienelactone <-> H(+) + maleylacetate in the intracellular. 4-carboxymethylenebut-2-en-4-olide lactonohydrolase (EC 3.1.1.45), encoded by UMNK88_3756 or UMNK88_4653.
- H2O + 4-carboxylatomethylenebut-2-en-4-olide <-> H(+) + maleylacetate in the intracellular. 4-Carboxymethylenebut-2-en-4-olide lactonohydrolase (EC 3.1.1.45), encoded by UMNK88_3756 or UMNK88_4653.
- H2O + 2,5-dichloro-trans-dienelactone <-> H(+) + 2,5-dichloro-4-oxohex-2-enedioate(2-) in the intracellular. 4-carboxymethylenebut-2-en-4-olide lactonohydrolase (EC 3.1.1.45), encoded by UMNK88_3756 or UMNK88_4653.
- H2O + cis-2-chloro-4-carboxylatomethylenebut-2-en-1,4-olide <-> H(+) + 2-chloromaleylacetate in the intracellular. R05511 (EC 3.1.1.45), encoded by UMNK88_3756 or UMNK88_4653.
- H2O + protoanemonin <-> H(+) + cis-Acetylacrylate in the intracellular. Protoanemonin lactonohydrolase (EC 3.1.1.45), encoded by UMNK88_3756 or UMNK88_4653.
- H2O + 2,3,5-Trichlorodienelactone <-> H(+) + 2,3,5-trichloromaleylacetic acid in the intracellular. 2,3,5-trichlorodienelactone lactonohydrolase (EC 3.1.1.45), encoded by UMNK88_3756 or UMNK88_4653.
- H(+) + NADH(2-) + benzene + dioxygen <-> cis-1,2-dihydrobenzene-1,2-diol + NAD(+) in the intracellular. benzene,NADH:oxygene 1,2-oxidoreductase (EC 1.14.12.3), encoded by UMNK88_3193 or UMNK88_3195.
- H2O + Cl(-) + 5-chlorohydroxyquinol + 2 NAD(+) <-> H(+) + 2 NADH(2-) + 2,5-dichloro-p-quinol + dioxygen in the intracellular. R05446 (EC 1.14.13.-), encoded by UMNK88_3195.

Subsystem: Chlorocyclohexane and chlorobenzene degradation